Cecum.out.p_ctg.gfa.seq.fa.len.linear.fa.bin.684 (ParkinsonLab/ChickenGIT_modeling): L-arginine degradation I (arginase pathway)
Organism: an organism or community that the file does not name
6 reactions and 1 gene.

- H2O + NAD + L-Glutamate5-semialdehyde → 2 H+ + NADH + L-Glutamate in the cytosol. L-Glutamate 5-semialdehyde:NAD+ oxidoreductase (EC 1.2.1.88, 1.5.1.12), encoded by sequence_2_65642_64101.
- 2 H2O + NAD + 1-Pyrroline-5-carboxylate → H+ + NADH + L-Glutamate in the cytosol. (S)-1-pyrroline-5-carboxylate:NAD+ oxidoreductase (EC 1.2.1.88, 1.5.1.12), encoded by sequence_2_65642_64101.
- 2 H2O + NADP + 1-Pyrroline-5-carboxylate → H+ + NADPH + L-Glutamate in the cytosol. (S)-1-pyrroline-5-carboxylate:NADP+ oxidoreductase (EC 1.2.1.88, 1.5.1.12), encoded by sequence_2_65642_64101.
- 2 H2O + NAD + 3-Hydroxy-L-1-pyrroline-5-carboxylate ⇌ H+ + NADH + 4-Hydroxy-L-glutamate in the cytosol. L-1-Pyrroline-3-hydroxy-5-carboxylate:NAD+ oxidoreductase (EC 1.2.1.88, 1.5.1.12), encoded by sequence_2_65642_64101.
- 2 H2O + NADP + 3-Hydroxy-L-1-pyrroline-5-carboxylate ⇌ H+ + NADPH + 4-Hydroxy-L-glutamate in the cytosol. L-1-Pyrroline-3-hydroxy-5-carboxylate:NADP+ oxidoreductase (EC 1.2.1.88, 1.5.1.12), encoded by sequence_2_65642_64101.
- 2 H+ + NADH + 4-Hydroxy-L-glutamate ⇌ H2O + NAD + L-4-Hydroxyglutamatesemialdehyde in the cytosol. L-erythro-4-Hydroxyglutamate:NAD+ oxidoreductase (EC 1.2.1.88, 1.5.1.12), encoded by sequence_2_65642_64101.